ec042 (PaulineGHG/aucomana): L-lysine biosynthesis VI
Organism: an organism or community that the file does not name
6 reactions and 10 genes.

1. aspartate-semialdehyde dehydrogenase (ASPARTATE-SEMIALDEHYDE-DEHYDROGENASE-RXN)
   NADP+ + L-aspartate 4-semialdehyde + phosphate <-> L-aspartyl-4-phosphate + NADPH + H+  (cytosol)
   Genes: (EC042_2560) or (EC042_3700)

2. bifunctional aspartokinase/homoserine dehydrogenase II] (ASPARTATEKIN-RXN)
   L-aspartate + ATP -> L-aspartyl-4-phosphate + ADP  (cytosol)
   Genes: (EC042_4314) or (EC042_4393) or (EC042_0001) or (EC042_2660)

3. diaminopimelate epimerase (DIAMINOPIMEPIM-RXN)
   L,L-diaminopimelate <-> meso-diaminopimelate  (cytosol)
   Genes: EC042_4189

4. diaminopimelate decarboxylase (DIAMINOPIMDECARB-RXN)
   meso-diaminopimelate + H+ -> L-lysine + CO2  (cytosol)
   Genes: EC042_3036

5. dihydrodipicolinate synthase (DIHYDRODIPICSYN-RXN)
   pyruvate + L-aspartate 4-semialdehyde -> (2S,4S)-4-hydroxy-2,3,4,5-tetrahydrodipicolinate + H2O + H+  (cytosol)
   Genes: EC042_2679

6. dihydrodipicolinate reductase (RXN-14014)
   (2S,4S)-4-hydroxy-2,3,4,5-tetrahydrodipicolinate + NAD(P)H + H+ -> (S)-2,3,4,5-tetrahydrodipicolinate + NAD(P)+ + H2O  (cytosol)
   Genes: EC042_0033

Genes: EC042_2560, EC042_3700, EC042_4314, EC042_4393, EC042_0001, EC042_2660, EC042_3036, EC042_4189, EC042_2679, EC042_0033